A KEGG organism pathway
Organism: Vreelandella sp. F11 (Prokaryotes > Bacteria > other Gammaproteobacteria > Vreelandella)
The steps and any description are KEGG's general ones. This genome's genes are matched to them by orthology.
Only part of this genome's gene assignments is listed here.

## Reaction sequence 1 (genes listed for only part of it)
Step 1: L-Methionine => S-Adenosyl-L-methionine. Orthophosphate + Diphosphate + S-Adenosyl-L-methionine <=> ATP + L-Methionine + H2O (R00177, EC 2.5.1.6). Catalysed by S-adenosylmethionine synthetase: metK (ACFIOZ_00300).
Step 2: S-Adenosyl-L-methionine => S-Adenosylmethioninamine. S-Adenosyl-L-methionine + H+ <=> S-Adenosylmethioninamine + CO2 (R00178, EC 4.1.1.50). Catalysed by S-adenosylmethionine decarboxylase: speD (ACFIOZ_16140).
Step 3: S-Adenosylmethioninamine => 5'-Methylthioadenosine. S-Adenosylmethioninamine + Putrescine <=> 5'-Methylthioadenosine + Spermidine (R01920, EC 2.5.1.16). Catalysed by spermidine synthase: speE (ACFIOZ_20715).
Step 4: 5'-Methylthioadenosine => 5-Methylthio-D-ribose. 5'-Methylthioadenosine + H2O <=> Adenine + 5-Methylthio-D-ribose (R01401, EC 3.2.2.9). Catalysed by adenosylhomocysteine nucleosidase: mtnN (ACFIOZ_10410).
Step 5: 5-Methylthio-D-ribose => S-Methyl-5-thio-D-ribose 1-phosphate. ATP + 5-Methylthio-D-ribose <=> ADP + S-Methyl-5-thio-D-ribose 1-phosphate (R04143, EC 2.7.1.100). Catalysed by 5-methylthioribose kinase: mtnK (ACFIOZ_18520).
Step 6: S-Methyl-5-thio-D-ribose 1-phosphate <=> S-Methyl-5-thio-D-ribulose 1-phosphate (R04420, EC 5.3.1.23). Catalysed by methylthioribose-1-phosphate isomerase: mtnA (ACFIOZ_18500).
Step 7: S-Methyl-5-thio-D-ribulose 1-phosphate => 2,3-Diketo-5-methylthiopentyl-1-phosphate. S-Methyl-5-thio-D-ribulose 1-phosphate <=> 2,3-Diketo-5-methylthiopentyl-1-phosphate + H2O (R07392, EC 4.2.1.109). Catalysed by methylthioribulose-1-phosphate dehydratase: mtnB (ACFIOZ_18505).
Step 8: 2,3-Diketo-5-methylthiopentyl-1-phosphate => 2-Hydroxy-3-keto-5-methylthiopentenyl-1-phosphate. Reaction R07393.
Step 9: 2-Hydroxy-3-keto-5-methylthiopentenyl-1-phosphate => 1,2-Dihydroxy-5-(methylthio)pent-1-en-3-one. Reaction R07394.
  Alternative to steps 8-9: 2,3-Diketo-5-methylthiopentyl-1-phosphate => 1,2-Dihydroxy-5-(methylthio)pent-1-en-3-one. 2,3-Diketo-5-methylthiopentyl-1-phosphate + H2O <=> 1,2-Dihydroxy-5-(methylthio)pent-1-en-3-one + Orthophosphate (R07395, EC 3.1.3.77). Catalysed by enolase-phosphatase E1: mtnC (ACFIOZ_18510).
Step 10: 1,2-Dihydroxy-5-(methylthio)pent-1-en-3-one => 4-Methylthio-2-oxobutanoic acid. 1,2-Dihydroxy-5-(methylthio)pent-1-en-3-one + Oxygen <=> 4-Methylthio-2-oxobutanoic acid + Formate (R07364, EC 1.13.11.54). Catalysed by 1,2-dihydroxy-3-keto-5-methylthiopentene dioxygenase: ACFIOZ_18515.
Step 11: 4-Methylthio-2-oxobutanoic acid => L-Methionine. Reaction R07396 or R12507.

## Reaction sequence 2 (genes listed for only part of it)
Step 1: L-Aspartate => 4-Phospho-L-aspartate. ATP + L-Aspartate <=> ADP + 4-Phospho-L-aspartate (R00480, EC 2.7.2.4). Catalysed by aspartate kinase: ACFIOZ_03695.
Step 2: 4-Phospho-L-aspartate => L-Aspartate 4-semialdehyde. L-Aspartate 4-semialdehyde + Orthophosphate + NADP+ <=> 4-Phospho-L-aspartate + NADPH + H+ (R02291, EC 1.2.1.11). Catalysed by aspartate-semialdehyde dehydrogenase: asd (ACFIOZ_12130).
Step 3: L-Aspartate 4-semialdehyde <=> L-Homoserine. L-Homoserine + NAD+ <=> L-Aspartate 4-semialdehyde + NADH + H+ (R01773, EC 1.1.1.3). Catalysed by homoserine dehydrogenase: ACFIOZ_02340. Alternatively: L-Homoserine + NADP+ <=> L-Aspartate 4-semialdehyde + NADPH + H+ (R01775, EC 1.1.1.3). Catalysed by homoserine dehydrogenase: ACFIOZ_02340.
Step 4: L-Homoserine <=> O-Succinyl-L-homoserine. Reaction R01777.
Step 5: O-Succinyl-L-homoserine => L-Cystathionine. Reaction R03260.
Step 6: From the product of step 3: L-Homoserine => O-Phospho-L-homoserine. Reaction R01771.
Step 7: O-Phospho-L-homoserine => L-Cystathionine. Reaction R13363.
Step 8: L-Cystathionine => L-Homocysteine. Reaction R01286.
Step 9: L-Homocysteine => L-Methionine. 5-Methyltetrahydrofolate + L-Homocysteine <=> Tetrahydrofolate + L-Methionine (R00946, EC 2.1.1.13). Catalysed by 5-methyltetrahydrofolate--homocysteine methyltransferase: metH (ACFIOZ_10715). Alternatively: 5-Methyltetrahydropteroyltri-L-glutamate + L-Homocysteine <=> Tetrahydropteroyltri-L-glutamate + L-Methionine (R04405, EC 2.1.1.14). Catalysed by 5-methyltetrahydropteroyltriglutamate--homocysteine methyltransferase: metE (ACFIOZ_17280).

## Further reactions
  S-Adenosyl-L-homocysteine => S-Ribosyl-L-homocysteine. S-Adenosyl-L-homocysteine + H2O <=> S-Ribosyl-L-homocysteine + Adenine (R00194, EC 3.2.2.9). Catalysed by adenosylhomocysteine nucleosidase: mtnN.
  L-Serine <=> O-Acetyl-L-serine. L-Serine + Acetyl-CoA <=> O-Acetyl-L-serine + CoA (R00586, EC 2.3.1.30). Catalysed by serine O-acetyltransferase: cysE (ACFIOZ_03260), epsC (ACFIOZ_21675).
  1,2-Dihydroxy-5-(methylthio)pent-1-en-3-one => 3-(Methylthio)propanoate. 1,2-Dihydroxy-5-(methylthio)pent-1-en-3-one + Oxygen <=> 3-(Methylthio)propanoate + Formate + CO (R07363, EC 1.13.11.53). Catalysed by 1,2-dihydroxy-3-keto-5-methylthiopentene dioxygenase: ACFIOZ_18515.
  L-Homocysteine => L-Methionine. S-Methyl-L-methionine + L-Homocysteine <=> 2 L-Methionine (R11063, EC 2.1.1.10). Catalysed by homocysteine S-methyltransferase: mmuM (ACFIOZ_14735).
  (S)-2-Aminobutanoate => gamma-L-Glutamyl-L-2-aminobutyrate. ATP + L-Glutamate + (S)-2-Aminobutanoate <=> ADP + Orthophosphate + gamma-L-Glutamyl-L-2-aminobutyrate (R10993, EC 6.3.2.2). Catalysed by glutamate---cysteine ligase: gshA (ACFIOZ_07040).
  Mercaptopyruvate => Pyruvate. Mercaptopyruvate + Thioredoxin <=> Hydrogen sulfide + Pyruvate + Thioredoxin disulfide (R03105, EC 2.8.1.2). Catalysed by thiosulfate/3-mercaptopyruvate sulfurtransferase: ACFIOZ_01565.
  O-Phospho-L-serine <=> 3-Phosphonooxypyruvate. O-Phospho-L-serine + 2-Oxoglutarate <=> 3-Phosphonooxypyruvate + L-Glutamate (R04173, EC 2.6.1.52). Catalysed by phosphoserine aminotransferase: serC (ACFIOZ_09990).
  O-Acetyl-L-serine => S-Sulfo-L-cysteine. O-Acetyl-L-serine + Thiosulfate <=> S-Sulfo-L-cysteine + Acetate (R03132, EC 2.5.1.144). Catalysed by S-sulfo-L-cysteine synthase (O-acetyl-L-serine-dependent): cysM (ACFIOZ_08930).

Name of this pathway: Cysteine and methionine metabolism - Vreelandella sp. F11
KEGG pathway vre00270
Class: Metabolism > Amino acid metabolism
